One subsystem of AGORA2 Aeromonas dhakensis 173, a genome-scale metabolic model of Aeromonas dhakensis 173, version 2.01: 15 reactions and 27 genes.

- D-Erythrose 4-phosphate + Water + Nicotinamide adenine dinucleotide <=> 4-Phospho-D-erythronate + 2 proton + Nicotinamide adenine dinucleotide - reduced in the cytosol. Erythrose 4-phosphate dehydrogenase (EC 1.2.1.72), encoded by 1268076.3.3436.peg.
- 4-Phospho-D-erythronate + Nicotinamide adenine dinucleotide <=> proton + Nicotinamide adenine dinucleotide - reduced + 2-Oxo-3-hydroxy-4-phosphobutanoate in the cytosol. Erythronate 4-phosphate (4per) dehydrogenase (EC 1.1.1.290), encoded by 1268076.3.25_4.peg or 1268076.3.2516_4.peg or 1268076.3.3557_4.peg or 1268076.3.3861_4.peg or 1268076.3.776_3.peg.
- L-glutamate + 2-Oxo-3-hydroxy-4-phosphobutanoate <=> 2-Oxoglutarate + O-Phospho-4-hydroxy-L-threonine in the cytosol. O-Phospho-4-hydroxy-L-threonine:2-oxoglutarate aminotransferase (EC 2.6.1.52), encoded by 1268076.3.2073.peg.
- Water + O-Phospho-4-hydroxy-L-threonine => 4-Hydroxy-L-threonine + hydrogenphosphate in the cytosol. 4-Hydroxy-L-threonine synthase (EC 4.2.3.1), encoded by F879_RS0120890 or WP_017779343.1 or WP_017780922.1 or F879_RS0108350.
- Nicotinamide adenine dinucleotide + O-Phospho-4-hydroxy-L-threonine <=> 2-Amino-3-oxo-4-phosphonooxybutyrate + proton + Nicotinamide adenine dinucleotide - reduced in the cytosol. NAD-dependent threonine 4-phosphate dehydrogenase (EC 1.1.1.262), encoded by 1268076.3.1309_6.peg.
- 2-Amino-3-oxo-4-phosphonooxybutyrate + proton => 3-Amino-2-oxopropyl phosphate + Carbon dioxide in the cytosol. 4-hydroxythreonine-4-phosphate dehydrogenase (EC 1.1.1.262), encoded by F879_RS0106630.
- 3-Amino-2-oxopropyl phosphate + 1-deoxy-D-xylulose 5-phosphate => 2 Water + proton + Pyridoxine 5-phosphate + hydrogenphosphate in the cytosol. pyridoxine 5-phosphate synthase (EC 2.6.99.2), encoded by 1268076.3.1610.peg.
- O2 + Pyridoxine 5-phosphate => Hydrogen peroxide + Pyridoxal 5-phosphate in the cytosol. Pyridoxine 5-Phosphate Oxidase (EC 1.4.3.5), encoded by 1268076.3.671.peg.
- Nicotinamide adenine dinucleotide + Pyridoxine 5-phosphate => proton + Nicotinamide adenine dinucleotide - reduced + Pyridoxal 5-phosphate in the cytosol. pyridoxine 5-phosphate oxidase (anaerboic (EC 1.4.3.5), no gene assigned.
- Nicotinamide adenine dinucleotide + O-Phospho-4-hydroxy-L-threonine <=> 3-Amino-2-oxopropyl phosphate + Carbon dioxide + Nicotinamide adenine dinucleotide - reduced in the cytosol. 4-(phosphonooxy)threonine:NAD oxidoreductase, encoded by F879_RS0106630.
- ATP + Pyridoxamine => ADP + proton + Pyridoxamine 5-phosphate in the cytosol. Pyridoxamine Kinase (EC 2.7.1.35), encoded by (WP_005303420.1 or F879_RS0112340 or F879_RS0115100 or WP_017780188.1) or (WP_017780923.1 or F879_RS0120895).
- Water + O2 + Pyridoxamine 5-phosphate => Hydrogen peroxide + Ammonium + Pyridoxal 5-phosphate in the cytosol. Pyridoxamine 5-Phosphate Oxidase (EC 1.4.3.5), encoded by WP_005298871.1 or F879_RS0103420 or WP_017778871.1.
- Water + O2 + Pyridoxal => 4-pyridoxate + Hydrogen peroxide in the cytosol. Pyridoxal Dehydrogenase (EC 1.2.3.8), encoded by WP_026141353.1.
- ATP + Pyridoxal => ADP + proton + Pyridoxal 5-phosphate in the cytosol. Pyridoxal Kinase (EC 2.7.1.35), encoded by 1268076.3.2444_11.peg or 1268076.3.2974_11.peg.
- ATP + Pyridoxine => ADP + proton + Pyridoxine 5-phosphate in the cytosol. Pyridoxine Kinase (EC 2.7.1.35), encoded by (F879_RS0115100 or WP_017780188.1 or F879_RS0112340 or WP_005303420.1) or (F879_RS0120895 or WP_017780923.1).

Subsystem: Vitamin B6 metabolism